One subsystem of AGORA2 Escherichia coli 2867750, a genome-scale metabolic model of Escherichia coli 2867750, version 2.01: 585 reactions and 117 genes.

- ATP + H2O -> ADP + H+ + phosphate in the cytosol. Demand for ATP, Cytosolic, no gene assigned.
- -> DNA replication in the cytosol. DNA replication, encoded by EC2867750_RS21595 and unknown genes and EC2867750_RS07730 and EC2867750_RS14280 and EC2867750_RS07685 and EC2867750_RS00910 and unknown gene and EC2867750_RS02430 and EC2867750_RS03215 and EC2867750_RS21600 and unknown gene and EC2867750_RS22820 and (WP_000072067.1 or EC2867750_RS21585) and (EC2867750_RS23475 or EC2867750_RS13980 or WP_000290816.1 or EC2867750_RS18045 or WP_000126652.1) and (EC2867750_RS07495 or WP_000761761.1 or WP_000918827.1) and EC2867750_RS05935 and unknown gene and EC2867750_RS22165 and (WP_001707026.1 or EC2867750_RS06965) and unknown genes and (WP_001466269.1 or EC2867750_RS13110).
- -> Protein biosynthesis in the cytosol. Protein biosynthesis, encoded by EC2867750_RS20805 and EC2867750_RS19060 and EC2867750_RS19480 and EC2867750_RS19525 and EC2867750_RS19520 and EC2867750_RS10065 and EC2867750_RS24340 and EC2867750_RS19485 and (EC2867750_RS00930 or WP_024172987.1) and EC2867750_RS21605 and EC2867750_RS19550 and EC2867750_RS19535 and EC2867750_RS18865 and EC2867750_RS02705 and EC2867750_RS19475 and EC2867750_RS07500 and EC2867750_RS18860 and EC2867750_RS23080 and unknown gene and EC2867750_RS19425 and EC2867750_RS19470 and EC2867750_RS10050 and EC2867750_RS10045 and EC2867750_RS19490 and EC2867750_RS03225 and EC2867750_RS19595 and EC2867750_RS19810 and EC2867750_RS19500 and EC2867750_RS10060 and EC2867750_RS23070 and EC2867750_RS19065 and unknown gene and EC2867750_RS24640 and EC2867750_RS14230 and EC2867750_RS09650 and EC2867750_RS10075 and (EC2867750_RS01505 or EC2867750_RS22825) and EC2867750_RS12515 and EC2867750_RS20810 and EC2867750_RS24325 and unknown gene and EC2867750_RS19590 and EC2867750_RS21235 and EC2867750_RS00085 and EC2867750_RS15875 and EC2867750_RS24335 and unknown gene and (EC2867750_RS23825 or EC2867750_RS17035) and EC2867750_RS23075 and EC2867750_RS19465 and EC2867750_RS10940 and EC2867750_RS19450 and EC2867750_RS19435 and EC2867750_RS19415 and EC2867750_RS15525 and EC2867750_RS05095 and EC2867750_RS19545 and EC2867750_RS19495 and EC2867750_RS19430 and EC2867750_RS19540 and (EC2867750_RS19380 or EC2867750_RS28445 or WP_000004432.1) and EC2867750_RS00100 and EC2867750_RS05885 and EC2867750_RS04860 and EC2867750_RS15510 and EC2867750_RS19455 and (EC2867750_RS01500 or EC2867750_RS19440) and EC2867750_RS19515 and EC2867750_RS18760 and EC2867750_RS19505 and EC2867750_RS00835 and EC2867750_RS10880 and EC2867750_RS21230 and EC2867750_RS14785 and EC2867750_RS19530 and EC2867750_RS19460 and EC2867750_RS19510.
- -> RNA transcription in the cytosol. RNA transcription, encoded by unknown gene and EC2867750_RS19420 and EC2867750_RS07545 and (EC2867750_RS21610 or WP_000239730.1) and EC2867750_RS15315 and EC2867750_RS23090 and unknown gene and (EC2867750_RS18780 or WP_001031055.1) and EC2867750_RS11350 and EC2867750_RS23085 and EC2867750_RS15515 and (EC2867750_RS07490 or WP_000437371.1) and unknown gene.
Boundary reactions, cytosol, leaves the system: 4-Hydroxy-benzyl alcohol; 5-deoxyribose; 5-Methylthio-D-ribose; S-Adenosyl-4-methylthio-2-oxobutanoate; glycolaldehyde; Hydroquinone; Sodium; Biotin; 5-Deoxyadenosine; glycine betaine; KDO(2)-lipid IV(A) with laurate; [ThiS protein].
Boundary reactions, cytosol, both ways: 4,5-dihydroxy-2,3-pentanedione; Produced biomass; Peptidoglycan polymer (n-1 subunits); 5,6-Dimethylbenzimidazole; Sulfur; Thiocarboxy-[ThiS protein].
Boundary reactions, extracellular space, both ways: 1,5-Diaminopentane; 1-hydroxy S-ibuprofen; 1-hydroxy S-ibuprofen-glucuronide; 1-OH-midazolam-glucuronide; 1-OH-midazolam; 2-Dehydro-3-deoxy-D-gluconate; 2-Demethylmenaquinone 8; 2-hydroxy-atorvastatin-acid / ortho-hydroxy-atorvastatin acid; 2-hydroxy-atorvastatin-acyl-glucuronide; 2-hydroxy-atorvastatin-lactone / ortho-hydroxy-atorvastatin lactone; 2-hydroxy-atorvastatin-lactone-glucuronide; 2-hydroxy-S-ibuprofen; 2-hydroxy S-ibuprofen-glucuronide; 2-Hydroxyphenylacetate; 2-Oxobutanoate; 2-Hydroxycarbamazepine; 2-Hydroxy Carbamazepine Glucuronide; 2-Hydroxymetronidazole; 2-Hydroxymetronidazole Glucuronide; (3,4-dihydroxyphenyl)acetate; L-dopa; 3-hydroxy S-ibuprofen; 3-hydroxy S-ibuprofen-glucuronide; 3-Hydroxyphenylacetate; 3-methoxy-acetaminophen; 3-Hydroxycarbamazepine; 3-Hydroxy Carbamazepine Glucuronide; 3-Hydroxydesloratadine; 3-Hydroxydesloratadine Glucuronide; 3-Hydroxy N-Desethylamiodarone (3-Hydroxy_MDEA) (M8); 3-Hydroxy N-Desethylamiodarone Glucuronide (3-Hydroxy_MDEA_Glc) (M15); 3-Hydroxymorphinan; 3-Hydroxymorphinan O-Glucuronide; 4-Aminobutanoate; 4-Aminobenzoate; 4-Dehydroxytempol; 4-Dehydroxytempol 1-O-Glucuronide; 4-OH-midazolam-glucuronide; (4-hydroxyphenyl)acetaldehyde; 4-Hydroxydiclofenac; 4-Hydroxydiclofenac Glucuronide; 4-Hydroxybenzyl Ketoprofen; 4-Hydroxybenzyl Ketoprofen Glucuronide; 4-Hydroxy Levamisole (M1); 4-Hydroxy Levamisole Glucuronide; 4-Hydroxymethamphetamine; 4-Hydroxymethamphetamine Glucuronide; 4-Hydroxypropanolol; 4-Hydroxypropranolol Glucuronide; 4-Hydroxytriazolam; 4-Hydroxy Triazolam Glucuronide; 4-Hydroxyvoriconazole; 4-Hydroxyvoriconazole Glucuronide; 4-OH-midazolam; 5-Aminosalicylic Acid (Mesalamine); 5-Fluorouracil; 5-Methyltetrahydrofolate; 5-Hydroxy-Sulfapyridine; 5-Hydroxy-Sulfapyridine-O-Glucuronide; 5-hydroxy-fluvastatin; 5-hydroxy-fluvastatin-glucuronide; 6-beta-OH-gliclazide; 6-beta-OH-gliclazide-glucuronide; 6-hydroxy-fluvastatin; 6-hydroxy-fluvastatin-glucuronide; 7-Aminoclonazepam; 7-beta-OH-gliclazide; 7-beta-OH-gliclazide-glucuronide; 7-Dehydrochenodeoxycholate; 3alpha,12alpha-Dihydroxy-7-oxo-5beta-cholanate; 7-hydroxy-Efavirenz; 7-hydroxy-Efavirenz Glucuronide; 8,14-Dihydroxyefavirenz; 8,14-Dihydroxyefavirenz Glucuronide; 8-hydroxy-Efavirenz; 8-hydroxy-Efavirenz Glucuronide; chenodeoxycholate; L-cysteate(1-); N-Hydroxylated Phenacetin; N-Hydroxylated Phenacetin Glucuronide; R-6-Hydroxywarfarin; R-6-Hydroxywarfarin Glucuronate; R-7-Hydroxywarfarin; R-7-Hydroxy Warfarin Glucuronate; R-8-Hydroxywarfarin; R-8-Hydroxywarfarin Glucuronate; S-4-Hydroxywarfarin; S-4-Hydroxywarfarin Glucuronate; S-6-Hydroxywarfarin; S-6-Hydroxywarfarin Glucuronate; Acetate; N-Acetyl-5-Aminosalicylic Acid; Acetyl 4-Aminobenzoylglycine; Acetyl 4-Aminobenzoylglycine Glucuronide; Acetaldehyde; N-acetyl-D-glucosamine; N-Acetylisoniazid; acetaminophen/ paracetamol; Acetaminophen Glucuronide; Acetaminophen glucuronide; Adenosine; Adenosylcobalamin; 2-Oxoglutarate; D-alanine; L-alanine; L-alanyl-L-aspartate; L-alanyl-L-glutamine; L-alanyl-L-glutamate; L-alanylglycine; L-alanyl-L-histidine; L-alanyl-L-leucine; L-alanyl-L-threonine; Allantoin; 4-Hydroxyalprazolam; 4-Hydroxyalprazolam Glucuronide; Alpha-Hydroxyalprazolam; Alpha-Hydroxyalprazolam Glucuronide; Desmethylalfentanil (AM14); Desmethylalfentanil Glucuronide (AM14 Glucuronide); AM1c (cyclosporine); AM1c-glucuronide (cyclosporine); N-(4-Hydroxyphenyl)Propanamide (AM5); N-(4-Hydroxyphenyl)Propanamide Glucuronide (AM5 Glucuronide); Desmethylnoralfentanil (AM6); Desmethylnoralfentanil Glucuronide (AM6 Glucuronide); Amiodarone; Carboxylamiodarone (M12); Carboxylamiodarone Glucuronide (M19); Amiodarone Glucuronide (M16); 4-Aminobenzoylglycine; 4-Aminobenzoylglycine Glucuronide; Oxidation Product Of M3 M6; Amantadine M6 Glucuronide; 7-Amino Nitrozepam; L-arabinose; Arbutin; L-arginine; L-asparagine; arsenite; arsenate; L-aspartate; atorvastatin-acid; atorvastatin-acyl-glucuronide / G2; atorvastatin-ether-glucuronide -G1; atorvastatin-lactone; atorvastatin-lactone-ether-glucuronide / G3; (Bis-(P-Hydroxyphenyl)-Pyridyl-2-Methane; Bis-(P-Hydroxy-Phenyl)-Pyridyl-2-Methane Glucuronide; BILR 355; BILR M10.
Boundary reactions, extracellular space, both ways: BILR M12; BILR M14; BILR M15; BILR M16; BILR M7; Bosentan; Bosentan Glucuronide; Biotin; butanesulfonate; benzoate; Benzoic Acid Glucuronide; Benzamide; calcium(2+); S-carboxy ibuprofen; S-carboxy ibuprofen glucuronide; Cob(I)alamin; Cob(II)alamin; Carbamazepine; Carbamazepine Glucuronide; Cadmium; CD6168; CD6168 Glucuronide; cellobiose; L-cysteinylglycine; Chloramphenicol; Chloramphenicol 3-Glucuronide; Choline; Cholate; Citrate; Chloride; Celecoxib; Carboxycelecoxib; Carboxycelecoxib Glucuronide; Celecoxib Glucuronide; Clopidogrel Carboxylic Acid; Clopidogrel Acyl-Beta-D-Glucuronide; Carbon dioxide; Co2+; L-Carnitine; cerivastatin-M1; cerivastatin-M23; cytosine; crotonobetaine; Cu2+; cerivastatin-M1-glucuronide; cerivastatin-M23-glucuronide; Cyanate; Cytidine; Clonazepam; Deaminated Amiodarone (M5); Deaminated Amiodarone Glucuronide (M14); 2-deoxyadenosine; Diclofenac; Diclofenac Acyl Glucuronide; deoxycholic acid; Deoxycytidine; Di-N-Desethylamiodarone (DDEA); Di-N-Desethylamiodarone Glucuronide Conjugate (DDEA_Glc); Desmethylastemizole; Desmethylastemozole Glucuronide; Gemcitabine; 2,2-Difluorodeoxyuridine; glycochenodeoxycholate; Deoxyguanosine; 5,6-Dihydro-5-fluorouracil; 2,3-dihydroxicinnamic acid; 3-(2,3-Dihydroxyphenyl)propanoate; Digoxin; Digoxin 16-Glucuronide; Deoxyinosine; Deleobuvir; Deleobuvir Glucuronide; Dimethylamine; Dimethyl sulfide; Dimethyl sulfoxide; 5-O-Desmethyl Donepezil; 6-O-Desmethyldonepezil; Donepezil Metabolite M11; Donepezil Metabolite M12; Donepezil Metabolite M13; Donepezil Metabolite M14; Donepezil Metabolite M9; Etravarine Dihydroxylated (M4, M5, M6); Etravarine Dihydroxylated Glucuronide; Dihydroxyvoriconazole; Dihydroxyvoriconazole Glucuronide; Dopamine; 2-deoxy-D-ribose; Deoxyuridine; Dextrorphan; Dextrorphan O-Glucuronide; Efavirenz; Efavirenz Glucuronide; Eltrombopag; Eltrombopag Glucuronide (M2); Eltrombopag M3 (Glucuronide Conjugate); Eltrombopag M4 (Glucuronide Conjugate); Estradiol c; 17beta-estradiol 3-glucosiduronic acid; Estriol c; 16-Glucuronide-estriol; Estrone cytosol; estrone 3-glucosiduronic acid; Ethanolamine; ethanesulfonate; Ethanol; Ezetimibe; Ezetimibe Glucuronide; formaldehyde; 5-Fluorocytosine; Fe2+; Fe3+; Ferrichrome; Folate; Formate; D-Fructose; D-Fructuronate; L-Fucose 1-phosphate; Fumarate; fluvastatin; fluvstatin-glucuronide; des-isopropyl-dihydro-fluvastatin-tetranor; des-isopropyl-dihydro-fluvastatin-tetranor-glucuronide; D-Glucose 6-phosphate; D-Galactose; D-Galactarate; D-Galactonate; galactitol; D-Galacturonate; D-Glucosamine; gamma-butyrobetaine; glycocholate; glucuronide-conjugate of 3-methoxy-acetaminophen; D-glucose; D-gluconate; D-glucarate(2-); D-glucuronate; L-glutamine; Galantamine; Galantamine Glucuronide; L-glutamate; Glycine; Glycyl-L-asparagine; Glycyl-L-aspartate; glycine betaine; Glycerol; Glycerol 3-phosphate; glycolate; Gly-Cys; Glycyl-L-glutamine.
Boundary reactions, extracellular space, both ways: Glycyl-L-glutamate; Glycylleucine; Glycyl-L-methionine; Glycylphenylalanine; Glycylproline; Glycyl-L-tyrosine; Gemfibrozil; Gemfibrozil 1-O-Beta-Glucuronide; Gemfibrozil M1 (4-Ring Hydroxylated Metabolite); Gemfibrozil M2 (Benzyl Alcohol Metabolite); Gemfibrozil M3 (Benzoic Acid Metabolite); M3 Glucuronide; M2 Glucuronide; M1 Glucuronide; Guanosine; glucuronide-thiomethyl-acetaminophen conjugate; proton; Hydrogen; Water; Hexadecanoate (n-C16:0); hexanesulfonate; Hg2+; L-histidine; Hesperetin; Hesperetin 3,7-Diglucuronide; Hesperetin 3-O-Glucuronide (Aglycone Of Hesperidin); Hesperetin 3-O-Sulfate; Hesperetin 3-O-Glucuronide 7-Sulfate; Hesperetin 7-O-Glucuronide (Aglycone Of Hesperidin); Hesperetin 7-O-Sulfate; Hesperetin 7-O-Glucuronide 3-Sulfate; Hypoxanthine; ibuprofen-S; ibuprofen acyl glucuronide; L-Idonate; L-isoleucine; Indomethacin; Indomethacin Glucuronide; indole-3-acetate; Indole; Inosine; Indinavir; Indanyl Glucuronide M1; Isethionic acid; Isoniazid; Isosorbide 5-Mononitrate; Isosorbide 5-Mononitrate 2-Beta-D-Glucuronide; potassium; Ketoprofen (2-(3-Benzoylphenyl)Propionic Acid); Ketoprofen Glucuronide; D-lactate; L-lactate; Lactulose; Lactose; L-leucine; Losartan-E3174/ losartan-M6; Losartan; Losartan-N1-glucuronide; Losartan-M4 (glucuronide derivative); Losartan-N2-glucuronide / Losartan-M7; L-lysine; L-malate; Maltose; Maltohexaose; maltotriose; D-Mannose; D-Mannose 6-phosphate; mannotriose (beta-1,4); Midazolam; Midazolam Glucuronide; Midazolam-Glucuronide; Melibiose; methanol; D-Methionine; L-methionine; L-methionyl-L-alanine; L-methionine-R-sulfoxide; L-Methionine Sulfoxide; magnesium; Misonidazole; Misonidazole Glucuronide; Mn2+; D-Mannitol; 3-(n-Morpholino)Propanesulfonic Acid; Menaquinone 7; Menaquinone 8; Morphine; Morphine 3-Glucuronide; Morphine 6-Glucuronide; methanesulfonate; Metronidazole; Metronidazole Beta-D-Glucuronide; Sodium; Nicotinate; Nicotinamide; Nitrosochloramphenicol; Ammonium; NMN; Nitrite; Nitrate; Nisoldipine (M5); Nisoldipine (M5) Glucuronide; Norverapamil; Norverapamil Glucuronide; Nitrazepam, Benzalin, Neozepam; O2; octadecanoate (n-C18:0); O-Desmethylepigalantamine; O-Desmethylepigalantamine Glucuronide; O-Desmethylgalantamine; O-Desmethylgalantamine Glucuronide; Etravarine Monohydroxylated (M1, M2, M3); Etravarine Monohydroxylated Glucuronide (M7); P-Hydroxyphenobarbital; Phenobarbital O-Glucuronide; Ornithine; oxalate(2-); phenylacetate; Lead; p-Cresol; L-phenylalanine; Protoheme; p-hydroxyphenylpropionic acid; 3-(3-Hydroxyphenyl)Propionate Glucuronide; Phenacetin Glucuronide; hydrogenphosphate; Pimelate; (R)-Pantothenate; Propionate; Diphosphate; Phenylpropanoate; L-proline; Probenecid; Probenecid Acyl Beta-D-Glucuronide; Prontosil; Prontosil Glucuronide; Propranolol; Propranolol Glucuronide; Paroxetine Mi; Paroxetine Mii; Paroxetine Mii Glucuronide; Paroxetine Mi Glucuronide; Putrescine; pitavastatin; pitavastatin-glucuronide; pravastatin; pravastatin glucuronide; Pyridoxamine; Pyridoxal; Pyridoxine.
Boundary reactions, extracellular space, both ways: R406; Lactam N-Glucuronide Of R406; R529; Glucuronide R529; R788 (Fostamatinib); Regorafenib; regorafenib-N-ß-glucuronide; Repaglinide; Repaglinide Acyl-Beta-D-Glucuronide; D-ribose; Riboflavin; L-Rhamnose; SKF 104557 (N-Despropyl Ropinirole); SKF 104557 Carbamyl Glucuronide; SKF 96990; SKF 96990 Glucuronide; Hydroxy Ropinirole; SKF 89124 Glucuronide; rosuvastatin; rosuvastatin-glucuronide; Salicin; Sb-611855 (Intermediate Of M3); Sb_Y (Intermediate Of M4); D-glucitol; SCH 488128; SCH 57871; SCH 57871 Glucuronide; selenate; selenite; D-serine; L-serine; Nw 1689 (N-Dealkylated Safinamide); Nw 1689 Acyl Glucuronide; Sulfathiazole; Sulfathiazole Glucuronide; Siroheme; simvastatin-acyl-glucuronide; 2-Sulfamoylacetylphenol; 2-Sulfamoylacetylphenol Glucuronide; simvastatin dihydroxy acid form; SN-38; SN38 glucuronide; sulfate; Spermidine; Sulfinpyrazone; Sulfinpyrazone Glucuronide; Sulfinpyrazone Sulfone; Sulfinpyrazone Sulfone Glucuronide; Sitagliptin; Sitagliptin M3 (Ether Glucuronide Conjugate Of A Hydroxylated Derivative); Sitagliptin M4 (N-Carbomyl Glucuronide Conjugate); Stachyose; Succinate; Sucrose; sulfoacetate; D-Tagaturonate; N-(2-Methyl-3-Chlorophenyl)-Anthranilic Acid; Taurine; taurocholate; taurochenodeoxycholate; Taurodeoxycholic acid; Troglitazone; Troglitazone Glucuronide; 5,6,7,8-Tetrahydrofolate; Thiamin; L-threonine; thiomethyl-sulphoxide-conjugate-acetaminophen; Thymidine; Tolfenamic Acid; Tolfenamic Acid 1A; Tolfenamic Acid 1B; Tolfenamic Acid 1X; Tolfenamic Acid 2; Tolfenamic Acid 2A; Tolfenamic Acid 3; Tolfenamic Acid 4; N-(2-Hydroxymethyl-3-Chlorophenyl)-Anthranilic Acid; N-(2-Hydroxymethyl-3-Chloro-4-Hydroxyphenyl)-Anthranilic Acid; N-(2-Formyl-3-Chlorophenyl) Anthranilic Acid; N-(2-Methyl-3- Chloro-4-Hydroxyphenyl)-Anthranilic Acid; Tolfenamic Acid M4A; N-(2-Methyl-3-Chloro-5-Hydroxyphenyl)-Anthranilic Acid; Tolfenamic Acid M5A; Tolfenamic Acid M5B; N-(2-Carboxy-3-Chlorophenyl)-Anthranilic Acid; N-(2-Methyl-3-Chloro-4-Metoxyphenyl)-Anthranilic Acid; Telmisartan; Telmisartan Glucuronide; trimethylamine; thiomethyl-conjugate-acetaminophen; Trimethylamine N-oxide; Tolcapone; Tolcapone N-Acetyl Amino Metabolite; Tolcapone N-Acetyl Amino Glucuronide; Tolcapone Amine Derivative; Tolcapone Amine Glucuronide; Tolcapone 3-Beta-D-Glucuronide; Tempol 1-O-Glucuronide And 4-O-Glucoside; Tempol 4-O-Glucoside; Tempol 4-O-Glucuronide; Tempol Hydroxylamine; Trehalose; L-tryptophan; thiomethyl-sulphoxide-acetaminophen-glucuronide; thiosulfate(2-); tetradecanoate (n-C14:0); L-tyrosine; uracil; Uridine; L-valine; Xanthine; aldehydo-D-xylose; Zinc.

Genes: EC2867750_RS21595, EC2867750_RS07730, EC2867750_RS14280, EC2867750_RS07685, EC2867750_RS00910, EC2867750_RS02430, EC2867750_RS03215, EC2867750_RS21600, EC2867750_RS22820, WP_000072067.1, EC2867750_RS21585, EC2867750_RS23475, EC2867750_RS13980, WP_000290816.1, EC2867750_RS18045, WP_000126652.1, EC2867750_RS07495, WP_000761761.1, WP_000918827.1, EC2867750_RS05935, EC2867750_RS22165, WP_001707026.1, EC2867750_RS06965, WP_001466269.1, EC2867750_RS13110, EC2867750_RS20805, EC2867750_RS19060, EC2867750_RS19480, EC2867750_RS19525, EC2867750_RS19520, EC2867750_RS10065, EC2867750_RS24340, EC2867750_RS19485, EC2867750_RS00930, WP_024172987.1, EC2867750_RS21605, EC2867750_RS19550, EC2867750_RS19535, EC2867750_RS18865, EC2867750_RS02705, EC2867750_RS19475, EC2867750_RS07500, EC2867750_RS18860, EC2867750_RS23080, EC2867750_RS19425, EC2867750_RS19470, EC2867750_RS10050, EC2867750_RS10045, EC2867750_RS19490, EC2867750_RS03225, EC2867750_RS19595, EC2867750_RS19810, EC2867750_RS19500, EC2867750_RS10060, EC2867750_RS23070, EC2867750_RS19065, EC2867750_RS24640, EC2867750_RS14230, EC2867750_RS09650, EC2867750_RS10075, EC2867750_RS01505, EC2867750_RS22825, EC2867750_RS12515, EC2867750_RS20810, EC2867750_RS24325, EC2867750_RS19590, EC2867750_RS21235, EC2867750_RS00085, EC2867750_RS15875, EC2867750_RS24335, EC2867750_RS23825, EC2867750_RS17035, EC2867750_RS23075, EC2867750_RS19465, EC2867750_RS10940, EC2867750_RS19450, EC2867750_RS19435, EC2867750_RS19415, EC2867750_RS15525, EC2867750_RS05095, EC2867750_RS19545, EC2867750_RS19495, EC2867750_RS19430, EC2867750_RS19540, EC2867750_RS19380, EC2867750_RS28445, WP_000004432.1, EC2867750_RS00100, EC2867750_RS05885, EC2867750_RS04860, EC2867750_RS15510, EC2867750_RS19455, EC2867750_RS01500, EC2867750_RS19440, EC2867750_RS19515, EC2867750_RS18760, EC2867750_RS19505, EC2867750_RS00835, EC2867750_RS10880, EC2867750_RS21230, EC2867750_RS14785, EC2867750_RS19530, EC2867750_RS19460, EC2867750_RS19510, EC2867750_RS19420, EC2867750_RS07545, EC2867750_RS21610, WP_000239730.1, EC2867750_RS15315, EC2867750_RS23090, EC2867750_RS18780, WP_001031055.1, EC2867750_RS11350, EC2867750_RS23085, EC2867750_RS15515, EC2867750_RS07490, WP_000437371.1

Subsystem: Exchange/demand reaction